output_orthofinder_from_IAI1 (PaulineGHG/aucomana): S-adenosyl-L-methionine salvage I
Organism: an organism or community that the file does not name
4 reactions and 4 genes.

- S-adenosyl-L-homocysteine + H2O -> S-ribosyl-L-homocysteine + adenine in the cytosol. 5'-methylthioadenosine/S-adenosylhomocysteine nucleosidase, encoded by UTI89_C0175.
- S-ribosyl-L-homocysteine -> L-homocysteine + autoinducer 2 in the cytosol. S-ribosylhomocysteinase, encoded by UTI89_C3049.
- 5-methyltetrahydropteroyl tri-L-glutamate + L-homocysteine -> tetrahydropteroyl tri-L-glutamate + L-methionine in the cytosol. 5-methyltetrahydropteroyltriglutamate- homocysteine S-methyltransferase, encoded by UTI89_C4393.
- ATP + H2O + L-methionine -> S-adenosyl-L-methionine + phosphate + diphosphate in the cytosol. methionine adenosyltransferase 1, encoded by UTI89_C3331.

Genes: UTI89_C0175, UTI89_C4393, UTI89_C3049, UTI89_C3331